AGORA2 Staphylococcus aureus subsp aureus LGA251: Nucleotide interconversion
Organism: Staphylococcus aureus subsp aureus LGA251
67 reactions and 30 genes.

1. 2,3-Cyclic UMP 3-nucleotidohydrolase, EC 3.1.4.16
   2,3-cyclic UMP(1-) + Water → 3-UMP(2-) + proton  (cytosol)
   Genes: SARLGA251_RS05065 or SARLGA251_RS00620

2. 2,3-Cyclic CMP 3-nucleotidohydrolase, EC 3.1.4.16
   2,3-Cyclic CMP + Water → 3-cmp + proton  (cytosol)
   Genes: SARLGA251_RS00620 or SARLGA251_RS05065

3. 2,3-Cyclic AMP 3-nucleotidohydrolase, EC 3.1.4.16
   2,3-Cyclic AMP + Water → 3-AMP(2-) + proton  (cytosol)
   Genes: SARLGA251_RS00620 or SARLGA251_RS05065

4. 2,3-Cyclic GMP 3-nucleotidohydrolase, EC 3.1.4.16
   2,3-Cyclic GMP + Water → 3-GMP + proton  (cytosol)
   Genes: SARLGA251_RS05065 or SARLGA251_RS00620

5. Adenylate Kinase, EC 2.7.4.3
   AMP + ATP ⇌ 2 ADP  (cytosol)
   Genes: 985006.4.2033_17.peg

6. adenylate kinase (Inorganic triphosphate), EC 2.7.4.3
   AMP + triphosphate(5-) ⇌ ADP + Diphosphate  (cytosol)
   Genes: SARLGA251_RS11160

7. Adentylate Kinase (GTP), EC 2.7.4.10, 2.7.4.4
   AMP + GTP ⇌ ADP + GDP  (cytosol)
   Genes: 985006.4.2033_17.peg

8. Adenylate Cyclase, EC 4.6.1.1
   ATP → 3,5-cyclic AMP(1-) + Diphosphate  (cytosol)
   Genes: SARLGA251_RS04965 or SARLGA251_RS04965

9. ADPribose Diphosphatase, EC 3.6.1.13
   ADPribose + Water → AMP + 2 proton + alpha-D-Ribose 5-phosphate  (cytosol)
   Genes: SARLGA251_RS07590

10. 3, 5-Bisphosphate Nucleotidase, EC 3.1.3.7, 3.1.3.97
   Water + adenosine 3,5-bismonophosphate(4-) → AMP + hydrogenphosphate  (cytosol)

11. ATPcytidine 5-Phosphotransferase, EC 2.7.1.213, 2.7.1.48
   ATP + Cytidine → ADP + CMP + proton  (cytosol)
   Genes: SARLGA251_RS08155

12. cytidine kinase (GTP), EC 2.7.1.213, 2.7.1.48
   Cytidine + GTP → CMP + GDP + proton  (cytosol)
   Genes: SARLGA251_RS08155

13. Cytidylate Kinase (CMP), EC 2.7.4.14, 2.7.4.25
   ATP + CMP ⇌ ADP + CDP  (cytosol)
   Genes: SARLGA251_RS07495

14. adenylate kinase (CTP)
   AMP + CTP ⇌ ADP + CDP  (cytosol)
   Genes: 985006.4.2033_17.peg

15. Nucleoside-Diphosphate Kinase (ATP:CDP), EC 2.7.4.6
   ATP + CDP ⇌ ADP + CTP  (cytosol)
   Genes: SARLGA251_RS07435

16. ribonucleoside-triphosphate reductase (CTP), EC 1.17.4.2
   CTP + Reduced thioredoxin → dCTP + Water + Oxidized thioredoxin  (cytosol)
   Genes: SARLGA251_RS13255

17. adenylate kinase (dCTP)
   AMP + dCTP ⇌ ADP + dCDP  (cytosol)
   Genes: 985006.4.2033_17.peg

18. Cytidylate Kinase (dCMP), EC 2.7.4.13, 2.7.4.14, 2.7.4.25
   ATP + dCMP ⇌ ADP + dCDP  (cytosol)
   Genes: SARLGA251_RS07495

19. Nucleoside-Diphosphate Kinase (ATP:dCDP), EC 2.7.4.6
   ATP + dCDP ⇌ ADP + dCTP  (cytosol)
   Genes: SARLGA251_RS07435

20. Ribonucleoside-Diphosphate Reductase (CDP), EC 1.17.4.1
   CDP + Reduced thioredoxin → dCDP + Water + Oxidized thioredoxin  (cytosol)
   Genes: SARLGA251_RS03615 and SARLGA251_RS03610 and SARLGA251_RS03605

21. Deoxyuridine Kinase (ATP:Deoxyuridine), EC 2.7.1.145, 2.7.1.21
   ATP + Deoxyuridine → ADP + dUMP + proton  (cytosol)
   Genes: SARLGA251_RS10595

22. Thymidylate Synthase, EC 2.1.1.45
   dUMP + 5,10-Methylenetetrahydrofolate → 7,8-Dihydrofolate + dTMP  (cytosol)
   Genes: 985006.4.1351_20.peg

23. DTMP Kinase, EC 2.7.4.12, 2.7.4.13, 2.7.4.9
   ATP + dTMP → ADP + dTDP  (cytosol)
   Genes: SARLGA251_RS02230

24. adenylate kinase (dTTP)
   AMP + dTTP ⇌ ADP + dTDP  (cytosol)
   Genes: 985006.4.2033_17.peg

25. Nucleoside-Diphosphate Kinase (ATP:dTDP), EC 2.7.4.6
   ATP + dTDP ⇌ ADP + dTTP  (cytosol)
   Genes: SARLGA251_RS07435

26. Deoxyuridine Phosphorylase, EC 2.4.2.1, 2.4.2.2, 2.4.2.3, 2.4.2.4
   Deoxyuridine + hydrogenphosphate ⇌ 2-Deoxy-D-ribose 1-phosphate + uracil  (cytosol)
   Genes: (SARLGA251_RS10700 or SARLGA251_RS00575) or SARLGA251_RS10685

27. Inosine hydrolase, EC 3.2.2.8
   Water + Inosine → Hypoxanthine + D-ribose  (cytosol)
   Genes: SARLGA251_RS01090

28. Nucleoside-Diphosphate Kinase (ATP:GDP), EC 2.7.4.6
   ATP + GDP ⇌ ADP + GTP  (cytosol)
   Genes: SARLGA251_RS07435

29. Nucleoside-Diphosphate Kinase (ATP:UDP), EC 2.7.4.6
   ATP + UDP ⇌ ADP + UTP  (cytosol)
   Genes: 985006.4.1390_16.peg

30. CTP Synthase (NH3), EC 6.3.4.2
   ATP + Ammonium + UTP → ADP + CTP + 2 proton + hydrogenphosphate  (cytosol)
   Genes: SARLGA251_RS10635

31. UTPcytidine 5-phosphotransferase, EC 2.7.1.48
   Cytidine + UTP → CMP + proton + UDP  (cytosol)
   Genes: SARLGA251_RS08155

32. ribonucleoside-triphosphate reductase (UTP), EC 1.17.4.2
   Reduced thioredoxin + UTP → dUTP + Water + Oxidized thioredoxin  (cytosol)
   Genes: SARLGA251_RS13255

33. adenylate kinase (dUTP)
   AMP + dUTP ⇌ ADP + dUDP  (cytosol)
   Genes: 985006.4.2033_17.peg

34. Nucleoside-Diphosphate Kinase (ATP:dUDP), EC 2.7.4.6
   ATP + dUDP ⇌ ADP + dUTP  (cytosol)
   Genes: SARLGA251_RS07435

35. Uridine triphosphate:AMP phosphotransferase, EC 2.7.4.10
   AMP + UTP ⇌ ADP + UDP  (cytosol)
   Genes: 985006.4.2033_17.peg

36. 5-Nucleotidase (AMP), EC 3.1.3.5
   AMP + Water → Adenosine + hydrogenphosphate  (cytosol)
   Genes: SARLGA251_RS00125

37. Purine-Nucleoside Phosphorylase (Adenosine), EC 2.4.2.1
   Adenosine + hydrogenphosphate ⇌ Adenine + alpha-D-Ribose 1-phosphate  (cytosol)
   Genes: SARLGA251_RS10700 or SARLGA251_RS00575

38. Purine-Nucleoside Phosphorylase (Xanthosine), EC 2.4.2.-, 2.4.2.1
   hydrogenphosphate + xanthosine ⇌ alpha-D-Ribose 1-phosphate + Xanthine  (cytosol)
   Genes: SARLGA251_RS00575 or SARLGA251_RS10700

39. Ribonucleoside-Diphosphate Reductase (ADP), EC 1.17.4.1
   ADP + Reduced thioredoxin → dADP + Water + Oxidized thioredoxin  (cytosol)
   Genes: SARLGA251_RS03605 and SARLGA251_RS03610 and SARLGA251_RS03615

40. adenylate kinase (dATP)
   AMP + dATP ⇌ ADP + dADP  (cytosol)
   Genes: 985006.4.2033_17.peg

41. guanylate kinase (GMPdATP), EC 2.7.4.8
   dATP + GMP ⇌ dADP + GDP  (cytosol)
   Genes: SARLGA251_RS06050

42. Nucleoside-Diphosphate Kinase (ATP:dADP), EC 2.7.4.6
   ATP + dADP ⇌ ADP + dATP  (cytosol)
   Genes: SARLGA251_RS07435

43. ATP:AMP Phosphotransferase Ec:2.7.4.11
   ATP + dAMP(2-) ⇌ ADP + dADP  (cytosol)
   Genes: SARLGA251_RS11160

44. Ribonucleoside-Diphosphate Reductase (GDP), EC 1.17.4.1
   GDP + Reduced thioredoxin → dGDP + Water + Oxidized thioredoxin  (cytosol)
   Genes: SARLGA251_RS03605 and SARLGA251_RS03615 and SARLGA251_RS03610

45. adenylate kinase (dGTP)
   AMP + dGTP ⇌ ADP + dGDP  (cytosol)
   Genes: 985006.4.2033_17.peg

46. Deoxyguanylate Kinase (dGMP:ATP), EC 2.7.4.12, 2.7.4.13, 2.7.4.8
   ATP + dGMP ⇌ ADP + dGDP  (cytosol)
   Genes: SARLGA251_RS06050

47. Nucleoside-Diphosphate Kinase (ATP:dGDP), EC 2.7.4.6
   ATP + dGDP ⇌ ADP + dGTP  (cytosol)
   Genes: SARLGA251_RS07435

48. Ribonucleoside-Diphosphate Reductase (UDP), EC 1.17.4.1
   Reduced thioredoxin + UDP → dUDP + Water + Oxidized thioredoxin  (cytosol)
   Genes: SARLGA251_RS03610 and SARLGA251_RS03615 and SARLGA251_RS03605

49. ribonucleoside-triphosphate reductase (ATP), EC 1.17.4.2
   ATP + Reduced thioredoxin → dATP + Water + Oxidized thioredoxin  (cytosol)
   Genes: SARLGA251_RS13255

50. ribonucleoside-triphosphate reductase (GTP), EC 1.17.4.2
   GTP + Reduced thioredoxin → dGTP + Water + Oxidized thioredoxin  (cytosol)
   Genes: SARLGA251_RS13255

51. Thymidine Kinase (ATP:Thymidine), EC 2.7.1.145, 2.7.1.21
   ATP + Thymidine → ADP + dTMP + proton  (cytosol)
   Genes: SARLGA251_RS10595

52. uridylate kinase (UMP), EC 2.7.4.22
   ATP + UMP → ADP + UDP  (cytosol)

53. Adenylosuccinate Synthase, EC 6.3.4.4
   L-aspartate + GTP + IMP → N6-(1,2-Dicarboxyethyl)-AMP + GDP + 2 proton + hydrogenphosphate  (cytosol)
   Genes: 985006.4.17.peg

54. ITPcytidine 5-phosphotransferase, EC 2.7.4.14
   Cytidine + ITP(3-) → CMP + proton + IDP(3-)  (cytosol)
   Genes: SARLGA251_RS07495

55. Nucleoside-Diphosphate Kinase (ATP:IDP), EC 2.7.4.6
   ATP + IDP(3-) ⇌ ADP + ITP(3-)  (cytosol)
   Genes: SARLGA251_RS07435

56. Deoxyadenosine Kinase, EC 2.7.1.145, 2.7.1.74, 2.7.1.76
   ATP + 2-deoxyadenosine → ADP + dAMP(2-) + proton  (cytosol)
   Genes: (SARLGA251_RS02710 or SARLGA251_RS02705) and (SARLGA251_RS02705 or SARLGA251_RS02710)

57. 5-Nucleotidase (dAMP), EC 3.1.3.5, 3.1.3.89
   dAMP(2-) + Water → 2-deoxyadenosine + hydrogenphosphate  (cytosol)
   Genes: SARLGA251_RS00125

58. Guanylate Kinase (GMP:ATP), EC 2.7.4.8
   ATP + GMP ⇌ ADP + GDP  (cytosol)
   Genes: SARLGA251_RS06050

59. GMP Reductase, EC 1.7.1.7
   GMP + 2 proton + Nicotinamide adenine dinucleotide phosphate - reduced → IMP + Nicotinamide adenine dinucleotide phosphate + Ammonium  (cytosol)
   Genes: 985006.4.1252.peg

60. IMP Dehydrogenase, EC 1.1.1.205
   Water + IMP + Nicotinamide adenine dinucleotide → proton + Nicotinamide adenine dinucleotide - reduced + Xanthosine 5-phosphate  (cytosol)
   Genes: SARLGA251_RS01855

61. GMP Synthase, EC 6.3.5.2
   ATP + L-glutamine + Water + Xanthosine 5-phosphate → AMP + L-glutamate + GMP + 2 proton + Diphosphate  (cytosol)
   Genes: 985006.4.357_17.peg

62. 5-Nucleotidase (GMP), EC 3.1.3.5
   GMP + Water → Guanosine + hydrogenphosphate  (cytosol)
   Genes: SARLGA251_RS00125

63. Guanosine ribohydrolase, EC 3.2.2.1
   Guanosine + Water → Guanine + D-ribose  (cytosol)
   Genes: SARLGA251_RS01090

64. 5-Nucleotidase (XMP), EC 3.1.3.5
   Water + Xanthosine 5-phosphate → hydrogenphosphate + xanthosine  (cytosol)
   Genes: SARLGA251_RS00125

65. Xanthosine hydrolase, EC 3.2.2.8
   Water + xanthosine → D-ribose + Xanthine  (cytosol)
   Genes: SARLGA251_RS01090

66. 5-Nucleotidase (dGMP), EC 3.1.3.5, 3.1.3.89
   dGMP + Water → Deoxyguanosine + hydrogenphosphate  (cytosol)
   Genes: SARLGA251_RS00125

67. ATP:Deoxyguanosine 5-Phosphotransferase, EC 2.7.1.113
   ATP + Deoxyguanosine → ADP + dGMP + proton  (cytosol)
   Genes: (SARLGA251_RS02710 or SARLGA251_RS02705) and (SARLGA251_RS02710 or SARLGA251_RS02705)

Genes: SARLGA251_RS05065, SARLGA251_RS00620, 985006.4.2033_17.peg, SARLGA251_RS11160, SARLGA251_RS04965, SARLGA251_RS07590, 985006.4.17.peg, SARLGA251_RS10635, SARLGA251_RS08155, SARLGA251_RS07495, SARLGA251_RS02710, SARLGA251_RS02705, SARLGA251_RS06050, SARLGA251_RS02230, SARLGA251_RS10595, SARLGA251_RS10700, SARLGA251_RS00575, SARLGA251_RS10685, 985006.4.1252.peg, 985006.4.357_17.peg, SARLGA251_RS01090, SARLGA251_RS01855, SARLGA251_RS07435, 985006.4.1390_16.peg, SARLGA251_RS00125, SARLGA251_RS03605, SARLGA251_RS03610, SARLGA251_RS03615, SARLGA251_RS13255, 985006.4.1351_20.peg